Gut microbiome atlas model msp_0194: Aminoacyl-tRNA biosynthesis
Organism: [Clostridium] sp. 42 12 & CAG:75 (metagenomic species pangenome msp_0194)
17 reactions.
The model file names no subsystems; reactions are grouped by the subsystem or pathway that their identifiers have in BiGG, VMH, KEGG or MetaCyc, so a group may be only a fragment of its pathway.

1. L-Tyrosine:tRNA(Tyr) ligase (AMP-forming), EC 6.1.1.1
   ATP + H+ + L-Tyrosine + tRNA(Tyr) -> PPi + AMP + L-Tyrosyl-tRNA(Tyr)  (cytosol)

2. L-Alanine:tRNA(Ala) ligase (AMP-forming), EC 6.1.1.7
   ATP + L-Alanine + H+ + tRNA(Ala) -> PPi + AMP + L-Alanyl-tRNA  (cytosol)

3. L-Arginine:tRNA(Arg) ligase (AMP-forming), EC 6.1.1.19
   ATP + L-Arginine + H+ + tRNA(Arg) -> PPi + AMP + L-Arginyl-tRNA  (cytosol)

4. L-Cysteine:tRNA(Cys) ligase (AMP-forming), EC 6.1.1.16
   ATP + H+ + L-Cysteine + tRNA(Cys) -> PPi + AMP + L-Cysteinyl-tRNA(Cys)  (cytosol)

5. L-Glutamine:tRNA(Gln) ligase (AMP-forming), EC 6.1.1.18
   ATP + L-Glutamine + H+ + tRNA(Gln) -> PPi + AMP + Gln-tRNA(Gln)  (cytosol)

6. Glycine:tRNA(Gly) ligase (AMP-forming), EC 6.1.1.14
   ATP + Glycine + H+ + tRNA(Gly) -> PPi + AMP + Glycyl-tRNA(Gly)  (cytosol)

7. L-Histidine:tRNA(His) ligase (AMP-forming), EC 6.1.1.21
   ATP + H+ + L-Histidine + tRNA(His) -> PPi + AMP + L-Histidyl-tRNA(His)  (cytosol)

8. L-Isoleucine:tRNA(Ile) ligase (AMP-forming), EC 6.1.1.5
   ATP + H+ + L-Isoleucine + tRNA(Ile) -> PPi + AMP + L-Isoleucyl-tRNA(Ile)  (cytosol)

9. L-Leucine:tRNA(Leu) ligase (AMP-forming), EC 6.1.1.4
   ATP + H+ + L-Leucine + tRNA(Leu) -> PPi + AMP + L-Leucyl-tRNA  (cytosol)

10. L-Methionine:tRNAMet ligase (AMP-forming), EC 6.1.1.10
   ATP + L-Methionine + H+ + tRNA(Met) -> PPi + AMP + L-Methionyl-tRNA  (cytosol)

11. L-Phenylalanine:tRNA(Ala) ligase (AMP-forming), EC 6.1.1.20
   ATP + L-Phenylalanine + H+ + tRNA(Phe) -> PPi + AMP + L-Phenylalanyl-tRNA(Phe)  (cytosol)

12. L-Proline:tRNA(Pro) ligase (AMP-forming), EC 6.1.1.15
   ATP + H+ + L-Proline + tRNA(Pro) -> PPi + AMP + L-Prolyl-tRNA(Pro)  (cytosol)

13. L-Serine:tRNA(Ser) ligase (AMP-forming), EC 6.1.1.11
   ATP + L-Serine + tRNA(Ser) -> PPi + AMP + L-Seryl-tRNA(Ser)  (cytosol)

14. L-Threonine:tRNA(Thr) ligase (AMP-forming), EC 6.1.1.3
   ATP + L-Threonine + tRNA(Thr) -> PPi + AMP + L-Threonyl-tRNA(Thr)  (cytosol)

15. L-Tryptophan -tRNA(Trp) ligase (AMP-forming), EC 6.1.1.2
   ATP + L-Tryptophan + H+ + tRNA(Trp) -> PPi + AMP + L-Tryptophanyl-tRNA(Trp)  (cytosol)

16. L-Valine:tRNAVal ligase (AMP-forming), EC 6.1.1.9
   ATP + H+ + L-Valine + tRNA(Val) -> PPi + AMP + L-Valyl-tRNA(Val)  (cytosol)

17. L-Aspartate:tRNA(Asp) ligase (AMP-forming), EC 6.1.1.12, 6.1.1.23
   ATP + L-Aspartate + H+ + tRNA(Asp) -> PPi + AMP + L-Aspartyl-tRNA(Asp)  (cytosol)